Methane metabolism in Listeria monocytogenes serotype 1/2a str. 10-4754
Subsystem of 1196167.3 (emmamglass/PATHGENN), a genome-scale metabolic model of Listeria monocytogenes serotype 1/2a str. 10-4754. It holds 7 reactions and 12 genes.
The model file names no subsystems; reactions are grouped by the subsystem or pathway that their identifiers have in BiGG, VMH, KEGG or MetaCyc, so a group may be only a fragment of its pathway.
The model names genes by KEGG entries, such as lmo:lmo2134. These are probably homologs, not this organism's own genes.

reaction | equation | compartment | EC | gene rule | PMID
rxn31335_c: Fructose-Bisphosphate Aldolase, Putative | Glyceraldehyde3-phosphate + Glycerone-phosphate <=> D-fructose-1,6-bisphosphate | cytosol | 4.1.2.13 | lmo:lmo2134 or lmo:lmo2133 or lmo:lmo0359 | -
rxn34257_c: Phosphofructokinase | ATP + D-fructose-6-phosphate <=> ADP + H+ + D-fructose-1,6-bisphosphate | cytosol | 2.7.1.11 | lmo:lmo1571 | -
rxn31218_c: Fructose-1,6-Bisphosphatase, Putative / D-Fructose-1,6-Bisphosphate 1-Phosphohydrolase, Putative / Fbpase, Putative | H2O + D-fructose-1,6-bisphosphate <=> Phosphate + D-fructose-6-phosphate | cytosol | 3.1.3.11 | lmoe:BN418_0981 | -
rxn03644_c: D-Arabino-Hex-3-Ulose-6-Phosphate Isomerase | D-arabino-6-Phospho-hex-3-ulose <=> D-fructose-6-phosphate | cytosol | 5.3.1.27 | jeo:JMA_08730 or ciu:G4D55_20120 | -
rxn16235_c: (2S)-Lactyl-2-Diphospho-5'-Guanosine:7,8-Didemethyl-8-Hydroxy-5-Deazariboflavin Lactylphosphotransferase | 7,8-didemethyl-8-hydroxy-5-deazariboflavin + lactyl-(2)-diphospho-(5')-guanosine => 10-[(2S,3S,4R)-5-{[(1S)-1-carboxylatoethyl phosphonato]oxy}-2,3,4-trihydroxypentyl]-8-hydroxy- 2,4-dioxo-2H,3H,4H,10H-pyrimido[4,5-b]quinolin-3-ide + H+ + GMP | cytosol | 2.7.8.28 | mfv:Mfer_0319 | -
rxn15964_c: 5,10-methylenetetrahydromethanopterin:glycine hydroxymethyltransferase | H4MPT + L-Serine <=> 5,10-Methylenetetrahydromethanopterin + H2O + Glycine | cytosol | 2.1.2.-, 2.1.2.1 | lmo:lmo2539 or min:Minf_1669 or rgl:CS053_14505 | -
rxn38706_c: S-FORMYLGLUTATHIONE-HYDROLASE-RXN | S-Formylglutathione + H2O <=> GSH + Formate + H+ | cytosol | 3.1.2.12 | oai:OLEAN_C09750 | -